KBase model GCF_000019665.1: Porphyrin and chlorophyll metabolism
Organism: Methylacidiphilum infernorum V4
19 reactions and 7 genes.
The model file names no subsystems; reactions are grouped by the subsystem or pathway that their identifiers have in BiGG, VMH, KEGG or MetaCyc, so a group may be only a fragment of its pathway.

1. 5-aminolevulinate hydro-lyase (adding 5-aminolevulinate and cyclizing; porphobilinogen-forming), EC 4.2.1.24
   2 5-Aminolevulinate -> 2 H2O + H+ + Porphobilinogen  (cytosol)
   Genes: MINF_RS04955

2. porphobilinogen:(4-[2-carboxyethyl]-3-[carboxymethyl]pyrrol-2-yl)methyltransferase (hydrolysing), EC 2.5.1.61, 4.3.1.8
   H2O + 4 Porphobilinogen -> 4 NH3 + Hydroxymethylbilane  (cytosol)
   Genes: MINF_RS09625

3. Hydroxymethylbilane hydro-lyase(cyclizing), EC 4.2.1.75
   Hydroxymethylbilane <-> H2O + UroporphyrinogenIII  (cytosol)
   Genes: MINF_RS09620

4. Uroporphyrinogen-III carboxy-lyase, EC 4.1.1.37
   4 H+ + UroporphyrinogenIII -> 4 CO2 + CoproporphyrinogenIII  (cytosol)

5. Coproporphyrinogen:oxygen oxidoreductase(decarboxylating), EC 1.3.3.3
   O2 + 2 H+ + CoproporphyrinogenIII -> 2 H2O + 2 CO2 + ProtoporphyrinogenIX  (cytosol)

6. Protoporphyrinogen-IX:oxygen oxidoreductase, EC 1.3.3.4
   3 O2 + 2 ProtoporphyrinogenIX -> 6 H2O + 2 Protoporphyrin  (cytosol)

7. protoheme ferro-lyase (protoporphyrin-forming), EC 4.99.1.1
   Protoporphyrin + Fe2+ -> Heme + 2 H+  (cytosol)

8. protoheme IX farnesyltransferase, EC 2.5.1.-
   H2O + Heme + Farnesyldiphosphate <-> PPi + H+ + hemeO  (cytosol)
   Genes: MINF_RS06320

9. (S)-4-Amino-5-oxopentanoate 4,5-aminomutase, EC 5.4.3.8
   5-Aminolevulinate <-> L-Glutamate1-semialdehyde  (cytosol)
   Genes: MINF_RS08435

10. L-glutamate-semialdehyde: NADP+ oxidoreductase(L-glutamyl-tRNA(Glu)-forming), EC 1.2.1.70
   NADPH + H+ + L-Glutamyl-tRNA-Glu <-> NADP + L-Glutamate1-semialdehyde + tRNA-Glu  (cytosol)
   Genes: MINF_RS09630

11. L-Glutamate:tRNA(Glu) ligase (AMP-forming), EC 6.1.1.17, 6.1.1.24
   ATP + L-Glutamate + tRNA-Glu -> PPi + AMP + H+ + L-Glutamyl-tRNA-Glu  (cytosol)
   Genes: MINF_RS00795

12. S-Adenosyl-L-methionine:uroporphyrin-III C-methyltransferase, EC 1.3.1.76
   NAD + Precorrin 2 -> NADH + 2 H+ + Sirohydrochlorin  (cytosol)

13. S-Adenosyl-L-methionine:uroporphyrin-III C-methyltransferase, EC 4.99.1.4
   Sirohydrochlorin + Fe2+ -> 2 H+ + Siroheme  (cytosol)

14. Nicotinate-nucleotide:dimethylbenzimidazole phospho-D-ribosyltransferase, EC 2.4.2.21
   Nicotinate ribonucleotide + Dimethylbenzimidazole -> H+ + Niacin + alpha-Ribazole 5'-phosphate  (cytosol)

15. alpha-ribazole 5-phosphate phosphatase, EC 3.1.3.73
   H2O + alpha-Ribazole 5'-phosphate -> Phosphate + alpha-Ribazole  (cytosol)

16. Adenosylcobalamin 5'-phosphate synthase, EC 2.7.8.26
   alpha-Ribazole + Adenosylcobinamide-GDP -> H+ + GMP + Calomide  (cytosol)

17. ATP:cobinamide Cobeta-adenosyltransferase, EC 2.5.1.17
   ATP + H+ + Cobinamide -> Triphosphate + Adenosyl cobinamide  (cytosol)

18. Adenosyl cobinamide kinase, EC 2.7.1.156
   ATP + Adenosyl cobinamide -> ADP + H+ + Adenosyl cobinamide phosphate  (cytosol)

19. Adenosyl cobinamide phosphate guanyltransferase, EC 2.7.7.62
   GTP + Adenosyl cobinamide phosphate -> PPi + H+ + Adenosylcobinamide-GDP  (cytosol)